Glycerophospholipid metabolism in Mogibacterium pumilum
Subsystem of 86332.0 (lanl/friendlyNets), a genome-scale metabolic model of Mogibacterium pumilum. It holds 5 reactions and 2 genes.
The model file names no subsystems; reactions are grouped by the subsystem or pathway that their identifiers have in BiGG, VMH, KEGG or MetaCyc, so a group may be only a fragment of its pathway.

1. sn-Glycero-3-phosphocholine glycerophosphohydrolase (rxn00758_c0), EC 3.1.4.2, 3.1.4.46
   Glycerophosphocholine + H2O -> Choline + H+ + Glycerol-3-phosphate  (cytosol)
   Genes: WP_094233406.1

2. sn-Glycerol-3-phosphate:NADP+ 2-oxidoreductase (rxn00612_c0), EC 1.1.1.94
   NADP + Glycerol-3-phosphate <-> Glycerone-phosphate + NADPH + H+  (cytosol)
   Genes: WP_094234326.1

3. sn-Glycerol-3-phosphate:NAD+ 2-oxidoreductase (rxn00611_c0), EC 1.1.1.8, 1.1.1.94
   NAD + Glycerol-3-phosphate <-> NADH + H+ + Glycerone-phosphate  (cytosol)
   Genes: WP_094234326.1

4. CTP:sn-glycerol-3-phosphate cytidylyltransferase (rxn00621_c0), EC 2.7.7.39
   CTP + Glycerol-3-phosphate -> PPi + CDPglycerol  (cytosol)

5. sn-Glycero-3-phosphoethanolamine glycerophosphohydrolase (rxn01073_c0), EC 3.1.4.2, 3.1.4.46
   H2O + Glycerophosphoethanolamine -> Aminoethanol + H+ + Glycerol-3-phosphate  (cytosol)
   Genes: WP_094233406.1

Genes: WP_094234326.1, WP_094233406.1